AGORA2 Escherichia coli P0305260 12: Glycerophospholipid metabolism (part 2 of 2)
Organism: Escherichia coli P0305260 12
191 reactions and 27 genes.

- H2O + Phosphatidylglycerophosphate (14-methyl-hexadecanoyl, anteiso-C17) => Phosphatidylglycerol (14-methyl-hexadecanoyl, anteiso-C17) + phosphate in the cytosol. anteisoheptadecanoyl-Phosphatidylglycerophosphate phosphohydrolase (EC 3.1.3.27), encoded by ECP030526012_RS02070 or ECP030526012_RS07245.
- CDP-1,2-dianteisoheptadecanoylglycerol (14-methyl-hexadecanoyl, anteiso-C17) + L-serine => CMP + H+ + Phosphatidylserine (14-methyl-hexadecanoyl, anteiso-C17) in the cytosol. anteisoheptadecanoyl-CDPdiacylglycerol-serine O-phosphatidyltransferase (EC 2.7.8.8), encoded by ECP030526012_RS14265.
- H+ + Phosphatidylserine (14-methyl-hexadecanoyl, anteiso-C17) => CO2 + Phosphatidylethanolamine (14-methyl-hexadecanoyl, anteiso-C17) in the cytosol. anteisoheptadecanoyl-phosphatidylserine decarboxylase (EC 4.1.1.65), encoded by ECP030526012_RS22365.
- Glycerol 3-phosphate + H+ + fa1coa,Iso-C14:0 CoA Isotetradecanoyl-CoA => 1-isotetradecanoyl-sn-glycerol 3-phosphate (12-methyl-tridecanoyl, iso-C14) + CoA in the cytosol. isotetradecanoyl-glycerol-3-phosphate O-acyltransferase (EC 2.3.1.15), encoded by ECP030526012_RS21650 or (ECP030526012_RS05665 and ECP030526012_RS16620).
- 1-isotetradecanoyl-sn-glycerol 3-phosphate (12-methyl-tridecanoyl, iso-C14) + fa1coa,Iso-C14:0 CoA Isotetradecanoyl-CoA => CoA + H+ + 1,2-diisotetradecanoyl-sn-glycerol 3-phosphate (12-methyl-tridecanoyl, iso-C14) in the cytosol. isotetradecanoyl-1-acylglycerol-3-phosphate O-acyltransferase (EC 2.3.1.51), encoded by ECP030526012_RS16390.
- CTP + H+ + 1,2-diisotetradecanoyl-sn-glycerol 3-phosphate (12-methyl-tridecanoyl, iso-C14) => CDP-1,2-diisotetradecanoylglycerol (12-methyl-tridecanoyl, iso-C14) + Diphosphate in the cytosol. isotetradecanoyl-phosphatidate cytidylyltransferase (EC 2.7.7.41), encoded by ECP030526012_RS00820.
- CDP-1,2-diisotetradecanoylglycerol (12-methyl-tridecanoyl, iso-C14) + Glycerol 3-phosphate => CMP + H+ + Phosphatidylglycerophosphate (12-methyltridecanoyl, iso-C14) in the cytosol. isotetradecanoyl-CDPdiacylglycerolsn-glycerol-3-phosphate 3-phosphatidyltransferase (EC 2.7.8.5), encoded by ECP030526012_RS10690.
- H2O + Phosphatidylglycerophosphate (12-methyltridecanoyl, iso-C14) => Phosphatidylglycerol (12-methyltridecanoyl, iso-C14) + phosphate in the cytosol. isotetradecanoyl-Phosphatidylglycerophosphate phosphohydrolase (EC 3.1.3.27), encoded by ECP030526012_RS02070 or ECP030526012_RS07245.
- CDP-1,2-diisotetradecanoylglycerol (12-methyl-tridecanoyl, iso-C14) + L-serine => CMP + H+ + Phosphatidylserine (12-methyl-tridecanoyl, iso-C14) in the cytosol. isotetradecanoyl-CDPdiacylglycerol-serine O-phosphatidyltransferase (EC 2.7.8.8), encoded by ECP030526012_RS14265.
- H+ + Phosphatidylserine (12-methyl-tridecanoyl, iso-C14) => CO2 + Phosphatidylethanolamine (12-methyl-tridecanoyl, iso-C14) in the cytosol. isotetradecanoyl-phosphatidylserine decarboxylase (EC 4.1.1.65), encoded by ECP030526012_RS22365.
- Glycerol 3-phosphate + H+ + fa3coa,Iso-C15:0 CoA Isopentadecanoyl-CoA => 1-isopentadecanoyl-sn-glycerol 3-phosphate (13-methyl-tetradecanoyl, iso-C15) + CoA in the cytosol. isopentadecanoyl-glycerol-3-phosphate O-acyltransferase (EC 2.3.1.15), encoded by ECP030526012_RS21650 or (ECP030526012_RS16620 and ECP030526012_RS05665).
- 1-isopentadecanoyl-sn-glycerol 3-phosphate (13-methyl-tetradecanoyl, iso-C15) + fa3coa,Iso-C15:0 CoA Isopentadecanoyl-CoA => CoA + H+ + 1,2-diisopentadecanoyl-sn-glycerol 3-phosphate (13-methyl-tetradecanoyl, iso-C15) in the cytosol. isopentadecanoyl-1-acylglycerol-3-phosphate O-acyltransferase (EC 2.3.1.51), encoded by ECP030526012_RS16390.
- CTP + H+ + 1,2-diisopentadecanoyl-sn-glycerol 3-phosphate (13-methyl-tetradecanoyl, iso-C15) => CDP-1,2-diisopentadecanoylglycerol (13-methyl-tetradecanoyl, iso-C15) + Diphosphate in the cytosol. isopentadecanoyl-phosphatidate cytidylyltransferase (EC 2.7.7.41), encoded by ECP030526012_RS00820.
- CDP-1,2-diisopentadecanoylglycerol (13-methyl-tetradecanoyl, iso-C15) + Glycerol 3-phosphate => CMP + H+ + Phosphatidylglycerophosphate (13-methyltetradecanoyl, iso-C15) in the cytosol. isopentadecanoyl-CDPdiacylglycerolsn-glycerol-3-phosphate 3-phosphatidyltransferase (EC 2.7.8.5), encoded by ECP030526012_RS10690.
- H2O + Phosphatidylglycerophosphate (13-methyltetradecanoyl, iso-C15) => Phosphatidylglycerol (13-methyltetradecanoyl, iso-C15) + phosphate in the cytosol. isopentadecanoyl-Phosphatidylglycerophosphate phosphohydrolase (EC 3.1.3.27), encoded by ECP030526012_RS02070 or ECP030526012_RS07245.
- CDP-1,2-diisopentadecanoylglycerol (13-methyl-tetradecanoyl, iso-C15) + L-serine => CMP + H+ + Phosphatidylserine (13-methyl-tetradecanoyl, iso-C15) in the cytosol. isopentadecanoyl-CDPdiacylglycerol-serine O-phosphatidyltransferase (EC 2.7.8.8), encoded by ECP030526012_RS14265.
- H+ + Phosphatidylserine (13-methyl-tetradecanoyl, iso-C15) => CO2 + Phosphatidylethanolamine (13-methyl-tetradecanoyl, iso-C15) in the cytosol. isopentadecanoyl-phosphatidylserine decarboxylase (EC 4.1.1.65), encoded by ECP030526012_RS22365.
- Glycerol 3-phosphate + H+ + fa6coa,Iso-C16:0 CoA Isohexadecanoyl-CoA => 1-isohexadecanoyl-sn-glycerol 3-phosphate (14-methyl-pentadecanoyl, iso-C16) + CoA in the cytosol. isohexadecanoyl-glycerol-3-phosphate O-acyltransferase (EC 2.3.1.15), encoded by ECP030526012_RS21650 or (ECP030526012_RS16620 and ECP030526012_RS05665).
- 1-isohexadecanoyl-sn-glycerol 3-phosphate (14-methyl-pentadecanoyl, iso-C16) + fa6coa,Iso-C16:0 CoA Isohexadecanoyl-CoA => CoA + H+ + 1,2-diisohexadecanoyl-sn-glycerol 3-phosphate (14-methyl-pentadecanoyl, iso-C16) in the cytosol. isohexadecanoyl-1-acylglycerol-3-phosphate O-acyltransferase (EC 2.3.1.51), encoded by ECP030526012_RS16390.
- CTP + H+ + 1,2-diisohexadecanoyl-sn-glycerol 3-phosphate (14-methyl-pentadecanoyl, iso-C16) => CDP-1,2-diisohexadecanoylglycerol (14-methyl-pentadecanoyl, iso-C16) + Diphosphate in the cytosol. isohexadecanoyl-phosphatidate cytidylyltransferase (EC 2.7.7.41), encoded by ECP030526012_RS00820.
- CDP-1,2-diisohexadecanoylglycerol (14-methyl-pentadecanoyl, iso-C16) + Glycerol 3-phosphate => CMP + H+ + Phosphatidylglycerophosphate (14-methylpentadecanoyl, iso-C16) in the cytosol. isohexadecanoyl-CDPdiacylglycerolsn-glycerol-3-phosphate 3-phosphatidyltransferase (EC 2.7.8.5), encoded by ECP030526012_RS10690.
- H2O + Phosphatidylglycerophosphate (14-methylpentadecanoyl, iso-C16) => Phosphatidylglycerol (14-methylpentadecanoyl, iso-C16) + phosphate in the cytosol. isohexadecanoyl-Phosphatidylglycerophosphate phosphohydrolase (EC 3.1.3.27), encoded by ECP030526012_RS02070 or ECP030526012_RS07245.
- CDP-1,2-diisohexadecanoylglycerol (14-methyl-pentadecanoyl, iso-C16) + L-serine => CMP + H+ + Phosphatidylserine (14-methyl-pentadecanoyl, iso-C16) in the cytosol. isohexadecanoyl-CDPdiacylglycerol-serine O-phosphatidyltransferase (EC 2.7.8.8), encoded by ECP030526012_RS14265.
- H+ + Phosphatidylserine (14-methyl-pentadecanoyl, iso-C16) => CO2 + Phosphatidylethanolamine (14-methyl-pentadecanoyl, iso-C16) in the cytosol. isohexadecanoyl-phosphatidylserine decarboxylase (EC 4.1.1.65), encoded by ECP030526012_RS22365.
- Glycerol 3-phosphate + fa11coa, Iso-C17:0 CoA Isoheptadecanoyl-CoA => 1-isoheptadecanoyl-sn-glycerol 3-phosphate (15-methyl-hexadecanoyl, iso-C17) + CoA in the cytosol. isoheptadecanoyl-glycerol-3-phosphate O-acyltransferase (EC 2.3.1.15), encoded by ECP030526012_RS21650 or (ECP030526012_RS05665 and ECP030526012_RS16620).
- 1-isoheptadecanoyl-sn-glycerol 3-phosphate (15-methyl-hexadecanoyl, iso-C17) + fa11coa, Iso-C17:0 CoA Isoheptadecanoyl-CoA => CoA + 1,2-diisoheptadecanoyl-sn-glycerol 3-phosphate (15-methyl-hexadecanoyl, iso-C17) in the cytosol. isoheptadecanoyl-1-acylglycerol-3-phosphate O-acyltransferase (EC 2.3.1.51), encoded by ECP030526012_RS16390.
- CTP + H+ + 1,2-diisoheptadecanoyl-sn-glycerol 3-phosphate (15-methyl-hexadecanoyl, iso-C17) => CDP-1,2-diisoheptadecanoylglycerol (15-methyl-hexadecanoyl, iso-C17) + Diphosphate in the cytosol. isoheptadecanoyl-phosphatidate cytidylyltransferase (EC 2.7.7.41), encoded by ECP030526012_RS00820.
- CDP-1,2-diisoheptadecanoylglycerol (15-methyl-hexadecanoyl, iso-C17) + Glycerol 3-phosphate => CMP + H+ + Phosphatidylglycerophosphate (15-methyl-hexadecanoyl, iso-C17) in the cytosol. isoheptadecanoyl-CDPdiacylglycerolsn-glycerol-3-phosphate 3-phosphatidyltransferase (EC 2.7.8.5), encoded by ECP030526012_RS10690.
- H2O + Phosphatidylglycerophosphate (15-methyl-hexadecanoyl, iso-C17) => Phosphatidylglycerol (15-methyl-hexadecanoyl, iso-C17) + phosphate in the cytosol. isoheptadecanoyl-Phosphatidylglycerophosphate phosphohydrolase (EC 3.1.3.27), encoded by ECP030526012_RS02070 or ECP030526012_RS07245.
- CDP-1,2-diisoheptadecanoylglycerol (15-methyl-hexadecanoyl, iso-C17) + L-serine => CMP + H+ + Phosphatidylserine (15-methyl-hexadecanoyl, iso-C17) in the cytosol. isoheptadecanoyl-CDPdiacylglycerol-serine O-phosphatidyltransferase (EC 2.7.8.8), encoded by ECP030526012_RS14265.
- H+ + Phosphatidylserine (15-methyl-hexadecanoyl, iso-C17) => CO2 + Phosphatidylethanolamine (15-methyl-hexadecanoyl, iso-C17) in the cytosol. isoheptadecanoyl-phosphatidylserine decarboxylase (EC 4.1.1.65), encoded by ECP030526012_RS22365.
- CTP + Glycerol 3-phosphate + H+ => CDPglycerol + Diphosphate in the cytosol. glycerol-3-phosphate cytidylyltransferase (EC 2.7.7.39), encoded by ECP030526012_RS01320.
- Glycerol 3-phosphate + NAD+ <=> Dihydroxyacetone phosphate + H+ + NADH in the cytosol. Glycerol-3-Phosphate Dehydrogenase (NAD) (EC 1.1.1.94), encoded by ECP030526012_RS19400.
- Dihydroxyacetone phosphate + H2O => glycerone + phosphate in the cytosol. Alkaline Phosphatase (EC 3.1.3.1), encoded by ECP030526012_RS01890.
- Glycerol 3-phosphate + NADP+ => Dihydroxyacetone phosphate + H+ + NADPH in the cytosol. glycerol-3-phosphate dehydrogenase (NADP) (EC 1.1.1.94), encoded by ECP030526012_RS19400.
- Glycerol 3-phosphate + Ubiquinone-8 => Dihydroxyacetone phosphate + Ubiquinol-8 in the cytosol. glycerol-3-phosphate dehydrogenase (ubiquinone-8) (EC 1.1.99.5), encoded by ECP030526012_RS18450 or (ECP030526012_RS12475 and ECP030526012_RS12470).
- Glycerol 3-phosphate + Menaquinone 8 => Dihydroxyacetone phosphate + Menaquinol 8 in the cytosol. glycerol-3-phosphate dehydrogenase (menaquinone-8) (EC 1.1.99.5), encoded by ECP030526012_RS18450 or (ECP030526012_RS12475 and ECP030526012_RS12470).
- 2-Demethylmenaquinone 8 + Glycerol 3-phosphate => 2-Demethylmenaquinol 8 + Dihydroxyacetone phosphate in the cytosol. glycerol-3-phosphate dehydrogenase (demethylmenaquinone-8) (EC 1.1.99.5), encoded by ECP030526012_RS18450 or (ECP030526012_RS12470 and ECP030526012_RS12475).
- FAD + Glycerol 3-phosphate => Dihydroxyacetone phosphate + FADH2 in the cytosol. glycerol 3 phosphate dehydrogenase FAD irreversible, encoded by ECP030526012_RS12475 or ECP030526012_RS18450 or ECP030526012_RS12470.
- CDP-1,2-ditetradecanoylglycerol + L-serine => CMP + H+ + phosphatidylserine (ditetradecanoyl, n-C14:0) in the cytosol. Phosphatidylserine syntase (n-C14:0) (EC 2.7.8.8), encoded by ECP030526012_RS14265.
- H+ + phosphatidylserine (ditetradecanoyl, n-C14:0) => CO2 + phosphatidylethanolamine (ditetradecanoyl, n-C14:0) in the cytosol. Phosphatidylserine decarboxylase (n-C14:0) (EC 4.1.1.65), encoded by ECP030526012_RS22365.
- ATP + CoA + Pimelate => AMP + Pimeloyl-CoA + Diphosphate in the cytosol. 6-carboxyhexanoate-CoA ligase (EC 6.2.1.14), no gene assigned.
- 1,2-Diacyl-sn-glycerol (didodecanoyl, n-C12:0) + ATP => ADP + H+ + 1,2-didodecanoyl-sn-glycerol 3-phosphate in the cytosol. diacylglycerol kinase (n-C12:0) (EC 2.7.1.107), encoded by ECP030526012_RS21655.
- 1,2-Diacyl-sn-glycerol (ditetradecanoyl, n-C14:0) + ATP => ADP + H+ + 1,2-ditetradecanoyl-sn-glycerol 3-phosphate in the cytosol. diacylglycerol kinase (n-C14:0) (EC 2.7.1.107), encoded by ECP030526012_RS21655.
- 1,2-Diacyl-sn-glycerol (ditetradec-7-enoyl, n-C14:1) + ATP => ADP + H+ + 1,2-ditetradec-7-enoyl-sn-glycerol 3-phosphate in the cytosol. diacylglycerol kinase (n-C14:1) (EC 2.7.1.107), encoded by ECP030526012_RS21655.
- 1,2-Diacyl-sn-glycerol (dihexadecanoyl, n-C16:0) + ATP => ADP + H+ + 1,2-dihexadecanoyl-sn-glycerol 3-phosphate in the cytosol. diacylglycerol kinase (n-C16:0) (EC 2.7.1.107), encoded by ECP030526012_RS21655.
- 1,2-Diacyl-sn-glycerol (dihexadec-9-enoyl, n-C16:1) + ATP => ADP + H+ + 1,2-dihexadec-9-enoyl-sn-glycerol 3-phosphate in the cytosol. diacylglycerol kinase (n-C16:1) (EC 2.7.1.107), encoded by ECP030526012_RS21655.
- 1,2-Diacyl-sn-glycerol (dioctadecanoyl, n-C18:0) + ATP => ADP + H+ + 1,2-dioctadecanoyl-sn-glycerol 3-phosphate in the cytosol. diacylglycerol kinase (n-C18:0) (EC 2.7.1.107), encoded by ECP030526012_RS21655.
- 1,2-Diacyl-sn-glycerol (dioctadec-11-enoyl, n-C18:1) + ATP => ADP + H+ + 1,2-dioctadec-11-enoyl-sn-glycerol 3-phosphate in the cytosol. diacylglycerol kinase (n-C18:1) (EC 2.7.1.107), encoded by ECP030526012_RS21655.
- sn-Glycero-3-phosphocholine + H2O => Choline + Glycerol 3-phosphate + H+ in the cytosol. Glycerophosphodiester Phosphodiesterase (Glycerophosphocholine) (EC 3.1.4.2, 3.1.4.46), encoded by ECP030526012_RS18550 or ECP030526012_RS12460.
- 1,2-Dianteisoheptadecanoyl-sn-glycerol + ATP => ADP + H+ + 1,2-dianteisoheptadecanoyl-sn-glycerol 3-phosphate (14-methyl-hexadecanoyl, anteiso-C17) in the cytosol. anteisoheptadecanoyl-Diacylglycerol kinase (EC 2.7.1.107), encoded by ECP030526012_RS21655.
- 1,2-Dianteisopentadecanoyl-sn-glycerol + ATP => ADP + H+ + 1,2-dianteisopentadecanoyl-sn-glycerol 3-phosphate (12-methyl-tetradecanoyl, anteiso-C15) in the cytosol. anteisopentadecanoyl-Diacylglycerol kinase (EC 2.7.1.107), encoded by ECP030526012_RS21655.
- 1,2-Diisoheptadecanoyl-sn-glycerol + ATP => ADP + H+ + 1,2-diisoheptadecanoyl-sn-glycerol 3-phosphate (15-methyl-hexadecanoyl, iso-C17) in the cytosol. isoheptadecanoyl-Diacylglycerol kinase (EC 2.7.1.107), encoded by ECP030526012_RS21655.
- 1,2-Diisohexadecanoyl-sn-glycerol + ATP => ADP + H+ + 1,2-diisohexadecanoyl-sn-glycerol 3-phosphate (14-methyl-pentadecanoyl, iso-C16) in the cytosol. isohexadecanoyl-Diacylglycerol kinase (EC 2.7.1.107), encoded by ECP030526012_RS21655.
- 1,2-Diisopentadecanoyl-sn-glycerol + ATP => ADP + H+ + 1,2-diisopentadecanoyl-sn-glycerol 3-phosphate (13-methyl-tetradecanoyl, iso-C15) in the cytosol. isopentadecanoyl-Diacylglycerol kinase (EC 2.7.1.107), encoded by ECP030526012_RS21655.
- 1,2-Diisotetradecanoyl-sn-glycerol + ATP => ADP + H+ + 1,2-diisotetradecanoyl-sn-glycerol 3-phosphate (12-methyl-tridecanoyl, iso-C14) in the cytosol. isotetradecanoyl-Diacylglycerol kinase (EC 2.7.1.107), encoded by ECP030526012_RS21655.
- 1-Acyl-sn-glycero-3-phosphoethanolamine (n-C12:0) + H2O => laurate + sn-Glycero-3-phosphoethanolamine + H+ in the cytosol. Lysophospholipase L1 (2-acylglycerophosphoethanolamine, n-C12:0) (EC 3.1.1.5), encoded by ECP030526012_RS20585.
- sn-Glycero-3-phosphoethanolamine + H2O => Ethanolamine + Glycerol 3-phosphate + H+ in the cytosol. Glycerophosphodiester phosphodiesterase (Glycerophosphoethanolamine) (EC 3.1.4.46), encoded by ECP030526012_RS18550 or ECP030526012_RS12460.
- 1-Acyl-sn-glycero-3-phosphoethanolamine (n-C14:0) + H2O => sn-Glycero-3-phosphoethanolamine + H+ + tetradecanoate (n-C14:0) in the cytosol. Lysophospholipase L1 (2-acylglycerophosphoethanolamine, n-C14:0) (EC 3.1.1.5), encoded by ECP030526012_RS20585.
- 1-Acyl-sn-glycero-3-phosphoethanolamine (n-C14:1) + H2O => sn-Glycero-3-phosphoethanolamine + H+ + tetradecenoate (n-C14:1) in the cytosol. Lysophospholipase L1 (2-acylglycerophosphoethanolamine, n-C14:1) (EC 3.1.1.5), encoded by ECP030526012_RS20585.
- 1-Acyl-sn-glycero-3-phosphoethanolamine (n-C16:0) + H2O => sn-Glycero-3-phosphoethanolamine + H+ + Hexadecanoate (n-C16:0) in the cytosol. Lysophospholipase L1 (2-acylglycerophosphoethanolamine, n-C16:0) (EC 3.1.1.5), encoded by ECP030526012_RS20585.
- 1-Acyl-sn-glycero-3-phosphoethanolamine (n-C16:1) + H2O => sn-Glycero-3-phosphoethanolamine + H+ + Hexadecenoate (n-C16:1) in the cytosol. Lysophospholipase L1 (2-acylglycerophosphoethanolamine, n-C16:1) (EC 3.1.1.5), encoded by ECP030526012_RS20585.
- 1-Acyl-sn-glycero-3-phosphoethanolamine (n-C18:0) + H2O => sn-Glycero-3-phosphoethanolamine + H+ + octadecanoate (n-C18:0) in the cytosol. Lysophospholipase L1 (2-acylglycerophosphoethanolamine, n-C18:0) (EC 3.1.1.5), encoded by ECP030526012_RS20585.
- 1-Acyl-sn-glycero-3-phosphoethanolamine (n-C18:1) + H2O => sn-Glycero-3-phosphoethanolamine + H+ + octadecenoate (n-C18:1) in the cytosol. Lysophospholipase L1 (2-acylglycerophosphoethanolamine, n-C18:1) (EC 3.1.1.5), encoded by ECP030526012_RS20585.
- 1-Acyl-sn-glycero-3-phosphoglycerol (n-C12:0) + H2O => laurate + Glycerophosphoglycerol + H+ in the cytosol. Lysophospholipase L1 (2-acylglycerophosphoglycerol, n-C12:0) (EC 3.1.1.5), encoded by ECP030526012_RS20585.
- Glycerophosphoglycerol + H2O => Glycerol 3-phosphate + Glycerol + H+ in the cytosol. Glycerophosphodiester phosphodiesterase (Glycerophosphoglycerol) (EC 3.1.4.46), encoded by ECP030526012_RS18550 or ECP030526012_RS12460.
- 1-Acyl-sn-glycero-3-phosphoglycerol (n-C14:0) + H2O => Glycerophosphoglycerol + H+ + tetradecanoate (n-C14:0) in the cytosol. Lysophospholipase L1 (2-acylglycerophosphoglycerol, n-C14:0) (EC 3.1.1.5), encoded by ECP030526012_RS20585.
- 1-Acyl-sn-glycero-3-phosphoglycerol (n-C14:1) + H2O => Glycerophosphoglycerol + H+ + tetradecenoate (n-C14:1) in the cytosol. Lysophospholipase L1 (2-acylglycerophosphoglycerol, n-C14:1) (EC 3.1.1.5), encoded by ECP030526012_RS20585.
- 1-Acyl-sn-glycero-3-phosphoglycerol (n-C16:0) + H2O => Glycerophosphoglycerol + H+ + Hexadecanoate (n-C16:0) in the cytosol. Lysophospholipase L1 (2-acylglycerophosphoglycerol, n-C16:0) (EC 3.1.1.5), encoded by ECP030526012_RS20585.
- 1-Acyl-sn-glycero-3-phosphoglycerol (n-C16:1) + H2O => Glycerophosphoglycerol + H+ + Hexadecenoate (n-C16:1) in the cytosol. Lysophospholipase L1 (2-acylglycerophosphoglycerol, n-C16:1) (EC 3.1.1.5), encoded by ECP030526012_RS20585.
- 1-Acyl-sn-glycero-3-phosphoglycerol (n-C18:0) + H2O => Glycerophosphoglycerol + H+ + octadecanoate (n-C18:0) in the cytosol. Lysophospholipase L1 (2-acylglycerophosphoglycerol, n-C18:0) (EC 3.1.1.5), encoded by ECP030526012_RS20585.
- 1-Acyl-sn-glycero-3-phosphoglycerol (n-C18:1) + H2O => Glycerophosphoglycerol + H+ + octadecenoate (n-C18:1) in the cytosol. Lysophospholipase L1 (2-acylglycerophosphoglycerol, n-C18:1) (EC 3.1.1.5), encoded by ECP030526012_RS20585.
- 2-dodecanoyl-sn-glycerol 3-phosphate + H2O => laurate + Glycerol 3-phosphate + 2 H+ in the cytosol. Lysophospholipase L2 (2-acylglycerophosphotidate, n-C12:0) (EC 3.1.1.5), encoded by ECP030526012_RS20585.
- 2-tetradecanoyl-sn-glycerol 3-phosphate + H2O => Glycerol 3-phosphate + 2 H+ + tetradecanoate (n-C14:0) in the cytosol. Lysophospholipase L2 (2-acylglycerophosphotidate, n-C14:0) (EC 3.1.1.5), encoded by ECP030526012_RS20585.
- 2-tetradec-7-enoyl-sn-glycerol 3-phosphate + H2O => Glycerol 3-phosphate + 2 H+ + tetradecenoate (n-C14:1) in the cytosol. Lysophospholipase L2 (2-acylglycerophosphotidate, n-C14:1) (EC 3.1.1.5), encoded by ECP030526012_RS20585.
- 2-hexadecanoyl-sn-glycerol 3-phosphate + H2O => Glycerol 3-phosphate + 2 H+ + Hexadecanoate (n-C16:0) in the cytosol. Lysophospholipase L2 (2-acylglycerophosphotidate, n-C16:0) (EC 3.1.1.5), encoded by ECP030526012_RS20585.
- 2-hexadec-9-enoyl-sn-glycerol 3-phosphate + H2O => Glycerol 3-phosphate + 2 H+ + Hexadecenoate (n-C16:1) in the cytosol. Lysophospholipase L2 (2-acylglycerophosphotidate, n-C16:1) (EC 3.1.1.5), encoded by ECP030526012_RS20585.
- 2-octadecanoyl-sn-glycerol 3-phosphate + H2O => Glycerol 3-phosphate + 2 H+ + octadecanoate (n-C18:0) in the cytosol. Lysophospholipase L2 (2-acylglycerophosphotidate, n-C18:0) (EC 3.1.1.5), encoded by ECP030526012_RS20585.
- 2-octadec-11-enoyl-sn-glycerol 3-phosphate + H2O => Glycerol 3-phosphate + 2 H+ + octadecenoate (n-C18:1) in the cytosol. Lysophospholipase L2 (2-acylglycerophosphotidate, n-C18:1) (EC 3.1.1.5), encoded by ECP030526012_RS20585.
- 2-Acyl-sn-glycero-3-phosphoethanolamine (n-C12:0) + H2O => laurate + sn-Glycero-3-phosphoethanolamine + H+ in the cytosol. Lysophospholipase L2 (2-acylglycerophosphoethanolamine, n-C12:0) (EC 3.1.1.5), encoded by ECP030526012_RS20585.
- 2-Acyl-sn-glycero-3-phosphoethanolamine (n-C14:0) + H2O => sn-Glycero-3-phosphoethanolamine + H+ + tetradecanoate (n-C14:0) in the cytosol. Lysophospholipase L2 (2-acylglycerophosphoethanolamine, n-C14:0) (EC 3.1.1.5), encoded by ECP030526012_RS20585.
- 2-Acyl-sn-glycero-3-phosphoethanolamine (n-C14:1) + H2O => sn-Glycero-3-phosphoethanolamine + H+ + tetradecenoate (n-C14:1) in the cytosol. Lysophospholipase L2 (2-acylglycerophosphoethanolamine, n-C14:1) (EC 3.1.1.5), encoded by ECP030526012_RS20585.
- 2-Acyl-sn-glycero-3-phosphoethanolamine (n-C16:0) + H2O => sn-Glycero-3-phosphoethanolamine + H+ + Hexadecanoate (n-C16:0) in the cytosol. Lysophospholipase L2 (2-acylglycerophosphoethanolamine, n-C16:0) (EC 3.1.1.5), encoded by ECP030526012_RS20585.
- 2-Acyl-sn-glycero-3-phosphoethanolamine (n-C16:1) + H2O => sn-Glycero-3-phosphoethanolamine + H+ + Hexadecenoate (n-C16:1) in the cytosol. Lysophospholipase L2 (2-acylglycerophosphoethanolamine, n-C16:1) (EC 3.1.1.5), encoded by ECP030526012_RS20585.
- 2-Acyl-sn-glycero-3-phosphoethanolamine (n-C18:0) + H2O => sn-Glycero-3-phosphoethanolamine + H+ + octadecanoate (n-C18:0) in the cytosol. Lysophospholipase L2 (2-acylglycerophosphoethanolamine, n-C18:0) (EC 3.1.1.5), encoded by ECP030526012_RS20585.
- 2-Acyl-sn-glycero-3-phosphoethanolamine (n-C18:1) + H2O => sn-Glycero-3-phosphoethanolamine + H+ + octadecenoate (n-C18:1) in the cytosol. Lysophospholipase L2 (2-acylglycerophosphoethanolamine, n-C18:1) (EC 3.1.1.5), encoded by ECP030526012_RS20585.
- 2-Acyl-sn-glycero-3-phosphoglycerol (n-C12:0) + H2O => laurate + Glycerophosphoglycerol + H+ in the cytosol. Lysophospholipase L2 (2-acylglycerophosphoglycerol, n-C12:0) (EC 3.1.1.5), encoded by ECP030526012_RS20585.
- 2-Acyl-sn-glycero-3-phosphoglycerol (n-C14:0) + H2O => Glycerophosphoglycerol + H+ + tetradecanoate (n-C14:0) in the cytosol. Lysophospholipase L2 (2-acylglycerophosphoglycerol, n-C14:0) (EC 3.1.1.5), encoded by ECP030526012_RS20585.
- 2-Acyl-sn-glycero-3-phosphoglycerol (n-C14:1) + H2O => Glycerophosphoglycerol + H+ + tetradecenoate (n-C14:1) in the cytosol. Lysophospholipase L2 (2-acylglycerophosphoglycerol, n-C14:1) (EC 3.1.1.5), encoded by ECP030526012_RS20585.
- 2-Acyl-sn-glycero-3-phosphoglycerol (n-C16:0) + H2O => Glycerophosphoglycerol + H+ + Hexadecanoate (n-C16:0) in the cytosol. Lysophospholipase L2 (2-acylglycerophosphoglycerol, n-C16:0) (EC 3.1.1.5), encoded by ECP030526012_RS20585.
- 2-Acyl-sn-glycero-3-phosphoglycerol (n-C16:1) + H2O => Glycerophosphoglycerol + H+ + Hexadecenoate (n-C16:1) in the cytosol. Lysophospholipase L2 (2-acylglycerophosphoglycerol, n-C16:1) (EC 3.1.1.5), encoded by ECP030526012_RS20585.
- 2-Acyl-sn-glycero-3-phosphoglycerol (n-C18:0) + H2O => Glycerophosphoglycerol + H+ + octadecanoate (n-C18:0) in the cytosol. Lysophospholipase L2 (2-acylglycerophosphoglycerol, n-C18:0) (EC 3.1.1.5), encoded by ECP030526012_RS20585.
- 2-Acyl-sn-glycero-3-phosphoglycerol (n-C18:1) + H2O => Glycerophosphoglycerol + H+ + octadecenoate (n-C18:1) in the cytosol. Lysophospholipase L2 (2-acylglycerophosphoglycerol, n-C18:1) (EC 3.1.1.5), encoded by ECP030526012_RS20585.